Acidovorax_sp__Leaf84_SEED_model (roschlec/phdproject): Fructose and mannose metabolism
Organism: Acidovorax sp. Leaf84
4 reactions and 4 genes.
The model file names no subsystems; reactions are grouped by the subsystem or pathway that their identifiers have in BiGG, VMH, KEGG or MetaCyc, so a group may be only a fragment of its pathway.

1. D-sorbitol-6-phosphate:NAD 2-oxidoreductase, EC 1.1.1.140
   NAD + Sorbitol 6-phosphate <=> NADH + H+ + D-fructose-6-phosphate  (cytosol_0)
   Genes: fig|1736240.5.peg.3656 or fig|1736240.5.peg.3656

2. D-Fructose 1-phosphate D-glyceraldehyde-3-phosphate-lyase, EC 4.1.2.13
   D-fructose-1-phosphate <=> Glycerone-phosphate + D-Glyceraldehyde  (cytosol_0)
   Genes: fig|1736240.5.peg.756

3. D-Mannitol:NAD+ 2-oxidoreductase, EC 1.1.1.11, 1.1.1.124, 1.1.1.138
   NAD + D-Mannitol <=> NADH + H+ + D-Fructose  (cytosol_0)
   Genes: fig|1736240.5.peg.1072

4. D-Mannose 6-phosphate 1,6-phosphomutase, EC 5.4.2.8
   D-mannose-6-phosphate <=> D-Mannose1-phosphate  (cytosol_0)
   Genes: fig|1736240.5.peg.4906

Genes: fig|1736240.5.peg.3656, fig|1736240.5.peg.756, fig|1736240.5.peg.1072, fig|1736240.5.peg.4906